CAG-269_sp904419495 (ParkinsonLab/Chicken_microbiome): inosine-5'-phosphate biosynthesis I
Organism: an organism or community that the file does not name
3 reactions and 2 genes.

1. IMP 1,2-hydrolase (decyclizing), EC 3.5.4.10
   H2O + IMP ⇌ FAICAR  (cytosol)
   Genes: k141_147_2123_3673
   KEGG R01127; MetaNetX MNXR100783

2. 10-Formyltetrahydrofolate:5'-phosphoribosyl-5-amino-4-imidazolecarboxamide formyltransferase, EC 2.1.2.3
   10-Formyltetrahydrofolate + AICAR ⇌ Tetrahydrofolate + FAICAR  (cytosol)
   Genes: k141_147_2123_3673
   KEGG R04560; MetaNetX MNXR95639

3. NCAIR synthetase and NCAIR mutase
   ATP + H2CO3 + AIR → Phosphate + H+ + ADP + 5'-Phosphoribosyl-4-carboxy-5-aminoimidazole  (cytosol)
   Genes: k141_647_8717_7983

Genes: k141_147_2123_3673, k141_647_8717_7983